One subsystem of 47671.4 (emmamglass/ProbioticsAndWomensHealth), a genome-scale metabolic model of Lautropia mirabilis: 7 reactions and 22 genes.
The model file names no subsystems; reactions are grouped by the subsystem or pathway that their identifiers have in BiGG, VMH, KEGG or MetaCyc, so a group may be only a fragment of its pathway.
Identifiers like brr:C1N80_09495 are KEGG genes, often of other species, which seem to stand in for this genome's matching genes.

reaction | equation | compartment | EC | gene rule | PMID
ATP:selenate adenylyltransferase | Selenate + ATP ⇌ Adenylylselenate + PPi | cytosol | 2.7.7.4 | brr:C1N80_09495 or met:M446_5479 or ncb:C0V82_24725 or sno:Snov_3279 or rpc:RPC_4017 or pmob:HG718_01310 or rpd:RPD_1153 or lug:FPZ22_04235 | -
Hydrogen selenide:NADP+ oxidoreductase | Selenite + 3 NADPH + 4 H+ ⇌ 3 H2O + 3 NADP + Selenide | cytosol | 1.8.1.-, 1.8.1.9 | ipo:Ilyop_2474 or lmir:NCTC12852_00440 or miu:ABE85_23390 or lmir:NCTC12852_01604 or tsm:ASU32_13775 or mter:4434518_02166 or taci:TDSAC_0959 or src:M271_34840 | -
Selenide,Water Dikinase | H2O + ATP + Selenide ⇌ Phosphate + AMP + H+ + Selenophosphate | cytosol | 2.7.9.3 | lmir:NCTC12852_00462 | -
Selenocysteine synthase | Selenophosphate + L-Seryl-tRNA(Sec) ⇌ L-Selenocysteinyl-tRNA(Sec) + Phosphate + 2 H+ | cytosol | 2.9.1.1 | lmir:NCTC12852_01068 | -
methaneselenol:NADP+ oxidoreductase | Methylselenic acid + 2 NADPH + 3 H+ ⇌ Methaneselenol + 2 H2O + 2 NADP | cytosol | 1.8.1.9 | ipo:Ilyop_2474 or lmir:NCTC12852_00440 or miu:ABE85_23390 or lmir:NCTC12852_01604 or tsm:ASU32_13775 or mter:4434518_02166 or taci:TDSAC_0959 or src:M271_34840 | -
Selenocystathionine L-homocysteine-lyase (deaminating) | Selenocystathionine + H2O ⇌ NH3 + Pyruvate + Selenohomocysteine | cytosol | 4.4.1.8 | lmir:NCTC12852_00608 | -
5-methyltetrahydropteroyltri-L-glutamate:L-selenohomocysteine Se-methyltransferase | 5-Methyltetrahydropteroyltri-L-glutamate + Selenohomocysteine ⇌ Tetrahydropteroyltri-L-glutamate + Selenomethionine | cytosol | 2.1.1.13, 2.1.1.14 | lmir:NCTC12852_00477 or lmir:NCTC12852_00083 or daa:AKL17_2636 | -

Genes: brr:C1N80_09495, met:M446_5479, ncb:C0V82_24725, sno:Snov_3279, rpc:RPC_4017, pmob:HG718_01310, rpd:RPD_1153, lug:FPZ22_04235, lmir:NCTC12852_01068, lmir:NCTC12852_00477, lmir:NCTC12852_00083, daa:AKL17_2636, ipo:Ilyop_2474, lmir:NCTC12852_00440, miu:ABE85_23390, lmir:NCTC12852_01604, tsm:ASU32_13775, mter:4434518_02166, taci:TDSAC_0959, src:M271_34840, lmir:NCTC12852_00462, lmir:NCTC12852_00608

Subsystem: Selenocompound metabolism